Organism: Homo sapiens
Category: Metabolic

## Description
A triglyceride (TG, triacylglycerol, TAG, or triacylglyceride) is an ester derived from glycerol and three fatty acids. Triglycerides are the main constituents of body fat in humans and other animals, as well as vegetable fat. They are also present in the blood to enable the bidirectional transference of adipose fat and blood glucose from the liver, and are a major component of human skin oils. (Wikipedia) De novo biosynthesis of triglycerides is also known as the phosphatidic acid pathway, and it is mainly associated with the liver and adipose tissue. All membrane-localized enzymes are coloured dark green in the image. First, dihydroxyacetone phosphate (or glycerone phosphate) from glycolysis is used by the cytosolic enzyme glycerol-3-phosphate dehydrogenase [NAD(+)] to synthesize sn-glycerol 3-phosphate. Second, the mitochondrial outer membrane enzyme glycerol-3-phosphate acyltransferase esterifies an acyl-group to the sn-1 position of sn-glycerol 3-phosphate to form 1-acyl-sn-glycerol 3-phosphate (lysophosphatidic acid or LPA). The next three steps are localized to the endoplasmic reticulum membrane. The enzyme 1-acyl-sn-glycerol-3-phosphate acyltransferase converts LPA into phosphatidic acid (1,2-diacyl-sn-glycerol 3-phosphate) by esterifying an acyl-group to the sn-2 position of the glycerol backbone. Next, magnesium-dependent phosphatidate phosphatase catalyzes the conversion of phosphatidic acid into diacylglycerol. Last, the enzyme diacylglycerol O-acyltransferase synthesizes triacylglycerol from diacylglycerol and a fatty acyl-CoA.

## Proteins
Glycerol-3-phosphate acyltransferase 1, mitochondrial (GPAM, Q9HCL2); Glycerol-3-phosphate dehydrogenase [NAD(+)], cytoplasmic (GPD1, P21695); 1-acyl-sn-glycerol-3-phosphate acyltransferase alpha (AGPAT1, Q99943); Diacylglycerol O-acyltransferase 1 (DGAT1, O75907); Phosphatidate phosphatase LPIN1 (LPIN1, Q14693)

## Metabolites
Coenzyme A; DG(21:0/i-14:0/0:0); Dihydroxyacetone phosphate; Glycerol 3-phosphate; Heneicosanoyl-CoA; Hydrogen Ion; Isotetradecanoyl-CoA; LPA(21:0/0:0); NAD; NADH; PA(21:0/i-14:0); Phosphate; TG(21:0/i-14:0/i-14:0); Water

## Reactions and transport
1. NADH + Dihydroxyacetone phosphate + Hydrogen Ion => NAD + Glycerol 3-phosphate; catalysed by Glycerol-3-phosphate dehydrogenase [NAD(+)], cytoplasmic (GPD1)
2. Heneicosanoyl-CoA + Glycerol 3-phosphate => Coenzyme A + LPA(21:0/0:0); catalysed by Glycerol-3-phosphate acyltransferase 1, mitochondrial (GPAM)
3. LPA(21:0/0:0) + Isotetradecanoyl-CoA => Coenzyme A + PA(21:0/i-14:0); catalysed by 1-acyl-sn-glycerol-3-phosphate acyltransferase alpha (AGPAT1)
4. Water + PA(21:0/i-14:0) => DG(21:0/i-14:0/0:0) + Phosphate; catalysed by Phosphatidate phosphatase LPIN1 (LPIN1)
5. Isotetradecanoyl-CoA + DG(21:0/i-14:0/0:0) => Coenzyme A + TG(21:0/i-14:0/i-14:0); catalysed by Diacylglycerol O-acyltransferase 1 (DGAT1)

## Linked pathways
Glycolysis via Dihydroxyacetone phosphate

## References
PMID 18238778, PMID 21873652, PMID 16214399, PMID 8944226, PMID 24549054, PMID 7772607, PMID 14702039, PMID 17974005

Pathway: De Novo Triacylglycerol Biosynthesis TG(21:0/i-14:0/i-14:0) (SMP0035740, PW036642)